L-phenylalanine degradation II (anaerobic) in an organism or community that the file does not name
Subsystem of miBC2022_Anaerotardibacter_muris_CLA_AA_M13-draft (thh32/MiMiC2), a genome-scale metabolic model of an organism or community that the file does not name. It holds 3 reactions and 4 genes.

1. L-Tryptophan:2-oxoglutarate aminotransferase (rxn00483_c0), EC 2.6.1.1, 2.6.1.57, 2.6.1.27
   2-Oxoglutarate + L-Tryptophan ⇌ L-Glutamate + Indolepyruvate  (cytosol)
   Genes: NODE_1_length_475860_cov_74.251346_22230_23456 or NODE_1_length_475860_cov_74.251346_368565_367378

2. L-Phenylalanine:2-oxoglutarate aminotransferase (rxn00493_c0), EC 2.6.1.1, 2.6.1.57, 2.6.1.27
   2-Oxoglutarate + L-Phenylalanine ⇌ L-Glutamate + Phenylpyruvate  (cytosol)
   Genes: NODE_1_length_475860_cov_74.251346_22230_23456 or NODE_1_length_475860_cov_74.251346_132536_133687 or NODE_1_length_475860_cov_74.251346_368565_367378 or NODE_2_length_297936_cov_54.711142_53037_54026

3. 5-Hydroxy-L-tryptophan:2-oxoglutarate aminotransferase (rxn01947_c0), EC 2.6.1.1, 2.6.1.57, 2.6.1.27
   2-Oxoglutarate + 5-Hydroxy-L-tryptophan ⇌ L-Glutamate + 5-Hydroxyindolepyruvate  (cytosol)
   Genes: NODE_1_length_475860_cov_74.251346_22230_23456 or NODE_1_length_475860_cov_74.251346_368565_367378